Glyoxylate and dicarboxylate metabolism - Rhizobium etli bv. phaseoli IE4803
KEGG pathway rep00630
Organism: Rhizobium etli bv. phaseoli IE4803 (Prokaryotes > Bacteria > Alphaproteobacteria > Rhizobium)
Genes are placed on KEGG's reference pathway by orthology. The organism may not use every step.
Class: Metabolism > Carbohydrate metabolism

Glyoxylate cycle (module M00012, complete in this genome):
Step 1: Acetyl-CoA + Oxaloacetate <=> Citrate. Citrate + CoA <=> Acetyl-CoA + H2O + Oxaloacetate (R00351, EC 2.3.3.1). Catalysed by citrate synthase: gltA (IE4803_CH01982), IE4803_CH02198, citA (IE4803_CH02199).
Step 2: Citrate <=> cis-Aconitate. Citrate <=> cis-Aconitate + H2O (R01325, EC 4.2.1.3). Catalysed by aconitate hydratase: acnA (IE4803_CH04328).
Step 3: cis-Aconitate <=> Isocitrate. Isocitrate <=> cis-Aconitate + H2O (R01900, EC 4.2.1.3). Catalysed by aconitate hydratase: acnA.
Step 4: Isocitrate => Glyoxylate. Isocitrate <=> Succinate + Glyoxylate (R00479, EC 4.1.3.1). Catalysed by isocitrate/methylisocitrate lyase: aceA (IE4803_CH00742).
Step 5: Acetyl-CoA + Glyoxylate <=> (S)-Malate. (S)-Malate + CoA <=> Acetyl-CoA + H2O + Glyoxylate (R00472, EC 2.3.3.9). Catalysed by malate synthase: glcB (IE4803_CH00052).
Step 6: (S)-Malate <=> Oxaloacetate. (S)-Malate + NAD+ <=> Oxaloacetate + NADH + H+ (R00342, EC 1.1.1.37). Catalysed by malate dehydrogenase: mdh (IE4803_CH04275).

Propanoyl-CoA metabolism, propanoyl-CoA => succinyl-CoA (module M00741, complete in this genome):
Step 1: Propanoyl-CoA => (S)-Methylmalonyl-CoA. ATP + Propanoyl-CoA + HCO3- <=> ADP + Orthophosphate + (S)-Methylmalonyl-CoA (R01859, EC 6.4.1.3). Catalysed by propionyl-CoA carboxylase alpha subunit: pccA (IE4803_CH02280); propionyl-CoA carboxylase beta subunit: pccB (IE4803_CH02286); acetyl-CoA/propionyl-CoA/long-chain acyl-CoA carboxylase, biotin carboxylase, biotin carboxyl carrier protein: IE4803_CH03653.
Step 2: (S)-Methylmalonyl-CoA => (R)-Methylmalonyl-CoA. (R)-Methylmalonyl-CoA <=> (S)-Methylmalonyl-CoA (R02765, EC 5.1.99.1). Catalysed by methylmalonyl-CoA/ethylmalonyl-CoA epimerase: IE4803_CH01621.
Step 3: (R)-Methylmalonyl-CoA <=> Succinyl-CoA (R00833, EC 5.4.99.2). Catalysed by methylmalonyl-CoA mutase: bhbA (IE4803_PD00511).

Further reactions:
- Acetyl-CoA => Acetoacetyl-CoA. 2 Acetyl-CoA <=> CoA + Acetoacetyl-CoA (R00238, EC 2.3.1.9). Catalysed by acetyl-CoA C-acetyltransferase: fadA (IE4803_CH00599), phbA (IE4803_CH04404), IE4803_PA00297, vraB (IE4803_PC00023), IE4803_PD00068.
- Acetoacetyl-CoA => (R)-3-Hydroxybutanoyl-CoA. (R)-3-Hydroxybutanoyl-CoA + NADP+ <=> Acetoacetyl-CoA + NADPH + H+ (R01977, EC 1.1.1.36). Catalysed by acetoacetyl-CoA reductase: phbB (IE4803_CH04405).
- (2S)-Ethylmalonyl-CoA <=> (2R)-Ethylmalonyl-CoA (R09979, EC 5.1.99.1). Catalysed by methylmalonyl-CoA/ethylmalonyl-CoA epimerase: IE4803_CH01621.
- 2-Phosphoglycolate => Glycolate. 2-Phosphoglycolate + H2O <=> Glycolate + Orthophosphate (R01334, EC 3.1.3.18). Catalysed by phosphoglycolate phosphatase: IE4803_CH00855, IE4803_CH02289, gph (IE4803_CH02423).
- Glycolate + Oxygen <=> Glyoxylate + Hydrogen peroxide (R00475, EC 1.1.3.15). Catalysed by glycolate dehydrogenase FAD-linked subunit: glcD-1 (IE4803_CH00816), glcD-2 (IE4803_CH03651); glycolate dehydrogenase FAD-binding subunit: glcE-1 (IE4803_CH00817), glcE-2 (IE4803_CH03650); glycolate dehydrogenase iron-sulfur subunit: glcF-1 (IE4803_CH00818), glcF-2 (IE4803_CH03649).
- Glyoxylate + L-Glutamate => 2-Oxoglutarate + Glycine. Glycine + 2-Oxoglutarate <=> Glyoxylate + L-Glutamate (R00372, EC 2.6.1.44). Catalysed by alanine-glyoxylate transaminase / serine-glyoxylate transaminase / serine-pyruvate transaminase: sgaA (IE4803_CH03647).
- Glyoxylate => Glycine. L-Alanine + Glyoxylate <=> Pyruvate + Glycine (R00369, EC 2.6.1.44). Catalysed by alanine-glyoxylate transaminase / serine-glyoxylate transaminase / serine-pyruvate transaminase: sgaA.
- Glycine => L-Serine. 5,10-Methylenetetrahydrofolate + Glycine + H2O <=> Tetrahydrofolate + L-Serine (R00945, EC 2.1.2.1). Catalysed by glycine hydroxymethyltransferase: glyA-1 (IE4803_CH01512), glyA-2 (IE4803_CH02021).
- L-Serine + Glyoxylate <=> Hydroxypyruvate + Glycine (R00588, EC 2.6.1.45). Catalysed by alanine-glyoxylate transaminase / serine-glyoxylate transaminase / serine-pyruvate transaminase: sgaA.
- Hydroxypyruvate => D-Glycerate. D-Glycerate + NAD+ <=> Hydroxypyruvate + NADH + H+ (R01388, EC 1.1.1.26, 1.1.1.81). Catalysed by glyoxylate reductase: gyaR-1 (IE4803_CH00155); glyoxylate/hydroxypyruvate reductase: ghrA-1 (IE4803_CH00201), ghrA-2 (IE4803_PC00351).
- Hydroxypyruvate => D-Glycerate. D-Glycerate + NADP+ <=> Hydroxypyruvate + NADPH + H+ (R01392, EC 1.1.1.79, 1.1.1.81). Catalysed by glyoxylate/hydroxypyruvate reductase: ghrA-1, ghrA-2.
- Glycine => Ammonia. Glycine + Tetrahydrofolate + NAD+ <=> 5,10-Methylenetetrahydrofolate + Ammonia + CO2 + NADH + H+ (R01221, EC 1.4.1.27). Catalysed by glycine cleavage system P protein (glycine dehydrogenase): gcvP (IE4803_CH02298); dihydrolipoyl dehydrogenase: lpdA-1 (IE4803_CH01995), lpdA-2 (IE4803_CH03691), IE4803_CH04265, lpdV (IE4803_PD00073); glycine cleavage system T protein (aminomethyltransferase): gcvT (IE4803_CH02296); glycine cleavage system H protein: gcvH (IE4803_CH02297).
- L-Aspartate + Glyoxylate => Glycine + Oxaloacetate. Glycine + Oxaloacetate <=> Glyoxylate + L-Aspartate (R00373, EC 2.6.1.35). Catalysed by glycine---oxaloacetate transaminase: sgaA.
- Glycine + Glyoxylate => D-erythro-3-Hydroxyaspartate. D-erythro-3-Hydroxyaspartate <=> Glycine + Glyoxylate (R09718, EC 4.1.3.41). Catalysed by 3-hydroxy-D-aspartate aldolase: IE4803_CH03645.
- D-erythro-3-Hydroxyaspartate => Iminoaspartate. D-erythro-3-Hydroxyaspartate <=> Iminoaspartate + H2O (R13464, EC 4.2.1.184). Catalysed by (3S)-3-hydroxy-D-aspartate dehydratase: srr (IE4803_CH03646).
- Iminoaspartate => L-Aspartate. L-Aspartate + NAD+ <=> Iminoaspartate + NADH + H+ (R07410, EC 1.4.1.29). Catalysed by iminosuccinate reductase: IE4803_CH03644.
- Formate <=> CO2. Formate + NAD+ <=> H+ + CO2 + NADH (R00519, EC 1.17.1.9). Catalysed by formate dehydrogenase major subunit: IE4803_CH04239; formate dehydrogenase iron-sulfur subunit: IE4803_CH04240; formate dehydrogenase subunit delta: IE4803_CH04237; formate dehydrogenase subunit gamma: IE4803_CH04241.
- Glycolate <=> Glyoxylate. Glycolate + NADP+ <=> Glyoxylate + NADPH + H+ (R00465, EC 1.1.1.79). Catalysed by glyoxylate/hydroxypyruvate reductase: ghrA-1, ghrA-2.
- Glycolate => Glyoxylate. Glycolate + Acceptor <=> Glyoxylate + Reduced acceptor (R00476, EC 1.1.99.14). Catalysed by glycolate dehydrogenase FAD-linked subunit: glcD-1, glcD-2; glycolate dehydrogenase FAD-binding subunit: glcE-1, glcE-2; glycolate dehydrogenase iron-sulfur subunit: glcF-1, glcF-2.
- Glycolate <=> Glyoxylate. Glycolate + NAD+ <=> Glyoxylate + NADH + H+ (R00717, EC 1.1.1.26). Catalysed by glyoxylate reductase: gyaR-1.
- L-Glutamate => L-Glutamine. ATP + L-Glutamate + Ammonia <=> ADP + Orthophosphate + L-Glutamine (R00253, EC 6.3.1.2). Catalysed by glutamine synthetase: IE4803_CH00734, IE4803_CH01358, glnA (IE4803_CH02113), IE4803_CH03114, glnII (IE4803_CH03328), glnT (IE4803_PA00370).
- Hydroxypyruvate <=> 2-Hydroxy-3-oxopropanoate (R01394, EC 5.3.1.22). Catalysed by hydroxypyruvate isomerase: IE4803_CH03602, IE4803_PC00530.
- D-Glycerate => 2-Phospho-D-glycerate. D-Glycerate + ATP <=> 2-Phospho-D-glycerate + ADP (R08572, EC 2.7.1.165). Catalysed by glycerate 2-kinase: ttuD (IE4803_CH01824).
- Acetate => Acetyl-CoA. ATP + Acetate + CoA <=> AMP + Diphosphate + Acetyl-CoA (R00235, EC 6.2.1.1). Catalysed by acetyl-CoA synthetase: IE4803_CH04145, acsA-1 (IE4803_CH04498), acsA-2 (IE4803_PC00570).
- 4-Hydroxy-2-oxoglutarate <=> Pyruvate + Glyoxylate (R00470, EC 4.1.3.42). Catalysed by 2-dehydro-3-deoxyphosphogluconate aldolase / (4S)-4-hydroxy-2-oxoglutarate aldolase: eda (IE4803_CH04020).
- N-Formylderivatives => Formate. Formamide + H2O <=> Formate + Ammonia (R00524, EC 3.5.1.49). Catalysed by formamidase: amiF (IE4803_CH03776).
- N-Formylderivatives => Formate. N-Formyl-L-glutamate + H2O <=> Formate + L-Glutamate (R00525, EC 3.5.1.68). Catalysed by N-formylglutamate deformylase: hutG (IE4803_PA00080).
- N-Formylderivatives => Formate. 10-Formyltetrahydrofolate + H2O <=> Formate + Tetrahydrofolate (R00944, EC 3.5.1.10). Catalysed by formyltetrahydrofolate deformylase: purU-1 (IE4803_CH00247), purU-2 (IE4803_CH02023), purU-3 (IE4803_PA00369).
- meso-Tartaric acid <=> 2-Hydroxy-3-oxosuccinate. meso-Tartaric acid + NAD+ <=> 2-Hydroxy-3-oxosuccinate + NADH + H+ (R02545, EC 1.1.1.93). Catalysed by tartrate dehydrogenase/decarboxylase / D-malate dehydrogenase: ttuC-1 (IE4803_PC00354), ttuC-2 (IE4803_PC00564).
- (R,R)-Tartaric acid <=> 2-Hydroxy-3-oxosuccinate. (R,R)-Tartaric acid + NAD+ <=> 2-Hydroxy-3-oxosuccinate + NADH + H+ (R06180, EC 1.1.1.93). Catalysed by tartrate dehydrogenase/decarboxylase / D-malate dehydrogenase: ttuC-1, ttuC-2.

Modules complete in this genome:
- Glyoxylate cycle (M00012)
- Propanoyl-CoA metabolism, propanoyl-CoA => succinyl-CoA (M00741)
- Glycine cleavage system (M00621)
